A KEGG organism pathway
Organism: Phocaeicola dorei HS1_L_3_B_079 (Prokaryotes > Bacteria > Bacteroidota > Phocaeicola)
Genes are placed on KEGG's reference pathway by orthology. The organism may not use every step.

[Reaction sequence 1]
(1) (S)-Malate <=> Pyruvate + CO2. (S)-Malate + NADP+ <=> Pyruvate + CO2 + NADPH + H+ (R00216, EC 1.1.1.40). Catalysed by malate dehydrogenase (oxaloacetate-decarboxylating)(NADP+): GV66_01380.
(2) Pyruvate => Phosphoenolpyruvate. ATP + Pyruvate + Orthophosphate <=> AMP + Phosphoenolpyruvate + Diphosphate (R00206, EC 2.7.9.1). Catalysed by pyruvate, orthophosphate dikinase: GV66_18085.

[Reaction sequence 2 (genes listed for only part of it)]
(1) CO2 + D-Ribulose 1,5-bisphosphate => 3-Phospho-D-glycerate. Reaction R00024. No gene is listed for this step.
(2) 3-Phospho-D-glycerate => 3-Phospho-D-glyceroyl phosphate. ATP + 3-Phospho-D-glycerate <=> ADP + 3-Phospho-D-glyceroyl phosphate (R01512, EC 2.7.2.3). Catalysed by phosphoglycerate kinase: pgk (GV66_11200).
(3) 3-Phospho-D-glyceroyl phosphate => D-Glyceraldehyde 3-phosphate. D-Glyceraldehyde 3-phosphate + Orthophosphate + NAD+ <=> 3-Phospho-D-glyceroyl phosphate + NADH + H+ (R01061, EC 1.2.1.12). Catalysed by glyceraldehyde 3-phosphate dehydrogenase (phosphorylating): GV66_18595.
(4) D-Glyceraldehyde 3-phosphate <=> Glycerone phosphate (R01015, EC 5.3.1.1). Catalysed by triosephosphate isomerase (TIM): GV66_02535.
(5) D-Glyceraldehyde 3-phosphate + Glycerone phosphate => D-Fructose 1,6-bisphosphate. D-Fructose 1,6-bisphosphate <=> Glycerone phosphate + D-Glyceraldehyde 3-phosphate (R01068, EC 4.1.2.13). Catalysed by fructose-bisphosphate aldolase, class II: GV66_08655; fructose-bisphosphate aldolase, class I: GV66_09675, GV66_13105.
(6) D-Fructose 1,6-bisphosphate => D-Fructose 6-phosphate. D-Fructose 1,6-bisphosphate + H2O <=> D-Fructose 6-phosphate + Orthophosphate (R00762, EC 3.1.3.11). Catalysed by fructose-1,6-bisphosphatase III: GV66_15490.
(7) D-Fructose 6-phosphate + D-Glyceraldehyde 3-phosphate <=> D-Erythrose 4-phosphate + D-Xylulose 5-phosphate (R01067, EC 2.2.1.1). Catalysed by transketolase: GV66_02060, GV66_02065, GV66_12070.
(8) D-Erythrose 4-phosphate + Glycerone phosphate => Sedoheptulose 1,7-bisphosphate. Sedoheptulose 1,7-bisphosphate <=> Glycerone phosphate + D-Erythrose 4-phosphate (R01829, EC 4.1.2.13). Catalysed by fructose-bisphosphate aldolase, class II: GV66_08655; fructose-bisphosphate aldolase, class I: GV66_09675, GV66_13105.
(9) From the product of step 7: D-Erythrose 4-phosphate + D-Fructose 6-phosphate => Sedoheptulose 7-phosphate + D-Glyceraldehyde 3-phosphate. Sedoheptulose 7-phosphate + D-Glyceraldehyde 3-phosphate <=> D-Erythrose 4-phosphate + D-Fructose 6-phosphate (R08575, EC 2.2.1.2). Catalysed by transaldolase: GV66_17970.
(10) From the product of step 8: Sedoheptulose 1,7-bisphosphate => Sedoheptulose 7-phosphate. Reaction R01845. No gene is listed for this step.
(11) Sedoheptulose 7-phosphate + D-Glyceraldehyde 3-phosphate <=> D-Ribose 5-phosphate + D-Xylulose 5-phosphate (R01641, EC 2.2.1.1). Catalysed by transketolase: GV66_02060, GV66_02065, GV66_12070.
(12) D-Ribose 5-phosphate <=> D-Ribulose 5-phosphate (R01056, EC 5.3.1.6). Catalysed by ribose 5-phosphate isomerase B: GV66_12065.
(13) From the product of step 11: D-Xylulose 5-phosphate => D-Ribulose 5-phosphate. D-Ribulose 5-phosphate <=> D-Xylulose 5-phosphate (R01529, EC 5.1.3.1). Catalysed by ribulose-phosphate 3-epimerase: GV66_00235.
(14) D-Ribulose 5-phosphate => D-Ribulose 1,5-bisphosphate. Reaction R01523. No gene is listed for this step.

[Further reactions]
* Oxaloacetate => (S)-Malate. (S)-Malate + NAD+ <=> Oxaloacetate + NADH + H+ (R00342, EC 1.1.1.37). Catalysed by malate dehydrogenase: GV66_01445, GV66_02515.
* Oxaloacetate => Phosphoenolpyruvate. ATP + Oxaloacetate <=> ADP + Phosphoenolpyruvate + CO2 (R00341, EC 4.1.1.49). Catalysed by phosphoenolpyruvate carboxykinase (ATP): GV66_07315.

This pathway is Carbon fixation in photosynthetic organisms - Phocaeicola dorei HS1_L_3_B_079.
KEGG pathway bdh00710
Class: Metabolism > Energy metabolism

[Modules complete in this genome]
* CAM (Crassulacean acid metabolism), light (M00169)
